One subsystem of Fig3A_workspace (cristalzucsd/Achromobacter_xylosoxidans), a genome-scale metabolic model of Achromobacter: 1 reaction.

Boundary reactions, extracellular space, leaves the system: Nitrous oxide.

Subsystem: Exchange